A KEGG organism pathway
Organism: Mycolicibacterium smegmatis MC2 155 (Prokaryotes > Bacteria > Actinomycetota > Mycolicibacterium) (part 6 of 10)
The steps and any description are KEGG's general ones. This genome's genes are matched to them by orthology.

Reaction sequence 87
3. 2-Methylmaleate <=> D-erythro-3-Methylmalate. 2-Methylmaleate + H2O <=> D-erythro-3-Methylmalate (R03898, EC 4.2.1.35). Catalysed by 3-isopropylmalate/(R)-2-methylmalate dehydratase large subunit: leuC, MSMEI_2445, MSMEI_6671; 3-isopropylmalate/(R)-2-methylmalate dehydratase small subunit: leuD, MSMEI_2444, MSMEI_6670.
4. D-erythro-3-Methylmalate <=> 2-Oxobutanoate. 2-Oxobutanoate + CO2 + NADH + H+ <=> D-erythro-3-Methylmalate + NAD+ (R00994, EC 1.1.1.85). Catalysed by 3-isopropylmalate dehydrogenase: leuB, MSMEI_3200.

Reaction sequence 88 (genes listed for only part of it)
1. Catechol <=> cis,cis-Muconate. Catechol + Oxygen <=> cis,cis-Muconate (R00817, EC 1.13.11.1). Catalysed by catechol 1,2-dioxygenase: MSMEI_1871.
2. cis,cis-Muconate <=> (S)-5-Oxo-2,5-dihydrofuran-2-acetate. Reaction R06989. No gene is listed for this step.
3. (S)-5-Oxo-2,5-dihydrofuran-2-acetate <=> 2-Oxo-2,3-dihydrofuran-5-acetate (R06990, EC 5.3.3.4). Catalysed by muconolactone D-isomerase: MSMEI_1872, MSMEI_3950.
4. 2-Oxo-2,3-dihydrofuran-5-acetate <=> 3-Oxoadipate. 2-Oxo-2,3-dihydrofuran-5-acetate + H2O <=> 3-Oxoadipate (R02991, EC 3.1.1.24). Catalysed by 3-oxoadipate enol-lactonase: MSMEI_1857.

Reaction sequence 89 (genes listed for only part of it)
1. 5-(2-Hydroxyethyl)-4-methylthiazole <=> 4-Methyl-5-(2-phosphooxyethyl)thiazole. Reaction R04448. No gene is listed for this step.
2. New starting compound: 4-Amino-5-hydroxymethyl-2-methylpyrimidine <=> 4-Amino-2-methyl-5-(phosphooxymethyl)pyrimidine. ATP + 4-Amino-5-hydroxymethyl-2-methylpyrimidine <=> ADP + 4-Amino-2-methyl-5-(phosphooxymethyl)pyrimidine (R03471, EC 2.7.1.49). Catalysed by hydroxymethylpyrimidine/phosphomethylpyrimidine kinase: thiD.
3. 4-Amino-2-methyl-5-(phosphooxymethyl)pyrimidine <=> 4-Amino-5-hydroxymethyl-2-methylpyrimidine diphosphate. Reaction R04509 (thiD), as in step 7 of reaction sequence 75.
4. 4-Amino-5-hydroxymethyl-2-methylpyrimidine diphosphate + 4-Methyl-5-(2-phosphooxyethyl)thiazole <=> Thiamin monophosphate. 4-Amino-5-hydroxymethyl-2-methylpyrimidine diphosphate + 4-Methyl-5-(2-phosphooxyethyl)thiazole <=> Diphosphate + Thiamin monophosphate (R03223, EC 2.5.1.3). Catalysed by thiamine-phosphate pyrophosphorylase: thiE.

Reaction sequence 90 (genes listed for only part of it)
1. L-Arginine <=> Agmatine. L-Arginine <=> Agmatine + CO2 (R00566, EC 4.1.1.19). Catalysed by arginine decarboxylase: MSMEI_0258.
2. Agmatine <=> Putrescine. Agmatine + H2O <=> Putrescine + Urea (R01157, EC 3.5.3.11). Catalysed by agmatinase: MSMEI_3455.
3. New starting compound: S-Adenosyl-L-methionine <=> S-Adenosylmethioninamine. Reaction R00178. No gene is listed for this step.
4. S-Adenosylmethioninamine + Putrescine <=> Spermidine. Reaction R01920. No gene is listed for this step.

Reaction sequence 91 (genes listed for only part of it)
1. Putrescine <=> N-Acetylputrescine. Reaction R01156. No gene is listed for this step.
2. N-Acetylputrescine <=> N4-Acetylaminobutanal. N-Acetylputrescine + H2O + Oxygen <=> N4-Acetylaminobutanal + Ammonia + Hydrogen peroxide (R04025, EC 1.4.3.4). Catalysed by monoamine oxidase: aofH (MSMEI_1990).
3. N4-Acetylaminobutanal <=> 4-Acetamidobutanoate. N4-Acetylaminobutanal + NAD+ + H2O <=> 4-Acetamidobutanoate + NADH + H+ (R05050, EC 1.2.1.3). Catalysed by aldehyde dehydrogenase (NAD+): MSMEI_0302, MSMEI_0320, MSMEI_0442, aldA (MSMEI_2184), aldA (MSMEI_2492), MSMEI_2807, aldA (MSMEI_3307), MSMEI_4675, aldA (MSMEI_5700).
4. 4-Acetamidobutanoate <=> 4-Aminobutanoate. Reaction R01987. No gene is listed for this step.

Reaction sequence 92 (genes listed for only part of it)
1. Toluene <=> Benzyl alcohol. Reaction R02550. No gene is listed for this step.
2. Benzyl alcohol <=> Benzaldehyde. Benzyl alcohol + NAD+ <=> Benzaldehyde + NADH + H+ (R01763, EC 1.1.1.90). Catalysed by aryl-alcohol dehydrogenase: MSMEI_1988, MSMEI_3944.
3. Benzaldehyde <=> Benzoate. Benzaldehyde + NAD+ + H2O <=> Benzoate + NADH + H+ (R01419, EC 1.2.1.28). Catalysed by benzaldehyde dehydrogenase (NAD): MSMEI_4067.

Reaction sequence 93
1. Starch <=> D-Glucose 1-phosphate. Starch + Orthophosphate <=> Amylose + D-Glucose 1-phosphate (R02111, EC 2.4.1.1). Catalysed by glycogen phosphorylase: MSMEI_4788; 4-alpha-glucanotransferase: MSMEI_3586.
2. D-Glucose 1-phosphate <=> D-Glucose 6-phosphate (R08639, EC 5.4.2.2). Catalysed by phosphoglucomutase: pgmA.

Further reactions
(25R)-3alpha,7alpha,12alpha-Trihydroxy-5beta-cholestan-26-oyl-CoA <=> (25S)-3alpha,7alpha,12alpha-Trihydroxy-5beta-cholestan-26-oyl-CoA (R08734, EC 5.1.99.4). Catalysed by alpha-methylacyl-CoA racemase: MSMEI_3890, MSMEI_4012, MSMEI_5050, far (MSMEI_5582).
(25R)-3alpha,7alpha-Dihydroxy-5beta-cholestanoyl-CoA <=> (25S)-3alpha,7alpha-Dihydroxy-5beta-cholestanoyl-CoA (R08739, EC 5.1.99.4). Catalysed by alpha-methylacyl-CoA racemase: MSMEI_3890, MSMEI_4012, MSMEI_5050, far.
Obtusifoliol <=> 4alpha-Methyl-5alpha-ergosta-8,14,24(28)-trien-3beta-ol. Obtusifoliol + 3 [Reduced NADPH---hemoprotein reductase] + 3 Oxygen <=> 4alpha-Methyl-5alpha-ergosta-8,14,24(28)-trien-3beta-ol + Formate + 3 [Oxidized NADPH---hemoprotein reductase] + 4 H2O (R05731, EC 1.14.14.154). Catalysed by sterol 14alpha-demethylase: cyp51 (MSMEI_5704).
3-Oxopropanoate <=> 3-Hydroxypropanoate. 3-Hydroxypropanoate + NADP+ <=> 3-Oxopropanoate + NADPH + H+ (R09289, EC 1.1.1.-). Catalysed by 3-hydroxypropanoate dehydrogenase: MSMEI_3945.
3-Hydroxypropionyl-CoA <=> Propenoyl-CoA. 3-Hydroxypropionyl-CoA <=> Propenoyl-CoA + H2O (R03045, EC 4.2.1.17). Catalysed by enoyl-CoA hydratase: echA17, echA12, MSMEI_4592, echA8; 3-hydroxyacyl-CoA dehydrogenase / enoyl-CoA hydratase / 3-hydroxybutyryl-CoA epimerase: fadB.
Propenoyl-CoA <=> Propanoyl-CoA. Propanoyl-CoA + NADP+ <=> Propenoyl-CoA + NADPH + H+ (R00919, EC 1.3.1.-). Catalysed by acrylyl-CoA reductase (NADPH): MSMEI_2034.
2-Methylfumaryl-CoA <=> 3-Methylfumaryl-CoA (R09283, EC 5.4.1.3). Catalysed by 2-methylfumaryl-CoA isomerase: MSMEI_2407.
3-Methylfumaryl-CoA <=> (3S)-Citramalyl-CoA. 3-Methylfumaryl-CoA + H2O <=> (3S)-Citramalyl-CoA (R09282, EC 4.2.1.153). Catalysed by 3-methylfumaryl-CoA hydratase: MSMEI_1949.
Lanosterol <=> 4,4-Dimethyl-5alpha-cholesta-8,14,24-trien-3beta-ol. Lanosterol + 3 [Reduced NADPH---hemoprotein reductase] + 3 Oxygen <=> 4,4-Dimethyl-5alpha-cholesta-8,14,24-trien-3beta-ol + Formate + 3 [Oxidized NADPH---hemoprotein reductase] + 4 H2O (R05640, EC 1.14.14.154). Catalysed by sterol 14alpha-demethylase: cyp51.
OPC8-CoA <=> trans-2-Enoyl-OPC8-CoA. OPC8-CoA + FAD <=> trans-2-Enoyl-OPC8-CoA + FADH2 (R07888, EC 1.3.3.6). Catalysed by acyl-CoA oxidase: MSMEI_4364.
3-Oxo-OPC8-CoA <=> OPC6-CoA. OPC6-CoA + Acetyl-CoA <=> CoA + 3-Oxo-OPC8-CoA (R07891, EC 2.3.1.16). Catalysed by acetyl-CoA acyltransferase: fadA6, MSMEI_4709, MSMEI_5064, fadA5.
OPC6-CoA <=> trans-2-Enoyl-OPC6-CoA. OPC6-CoA + FAD <=> trans-2-Enoyl-OPC6-CoA + FADH2 (R07892, EC 1.3.3.6). Catalysed by acyl-CoA oxidase: MSMEI_4364.
3-Oxo-OPC6-CoA <=> OPC4-CoA. OPC4-CoA + Acetyl-CoA <=> CoA + 3-Oxo-OPC6-CoA (R07895, EC 2.3.1.16). Catalysed by acetyl-CoA acyltransferase: fadA6, MSMEI_4709, MSMEI_5064, fadA5.
OPC4-CoA <=> trans-2-Enoyl-OPC4-CoA. OPC4-CoA + FAD <=> trans-2-Enoyl-OPC4-CoA + FADH2 (R07896, EC 1.3.3.6). Catalysed by acyl-CoA oxidase: MSMEI_4364.
3-Oxo-OPC4-CoA <=> (+)-7-Isojasmonic acid CoA. (+)-7-Isojasmonic acid CoA + Acetyl-CoA <=> CoA + 3-Oxo-OPC4-CoA (R07899, EC 2.3.1.16). Catalysed by acetyl-CoA acyltransferase: fadA6, MSMEI_4709, MSMEI_5064, fadA5.
(R)-3-Hydroxybutanoyl-CoA <=> Crotonoyl-CoA. (R)-3-Hydroxybutanoyl-CoA <=> Crotonoyl-CoA + H2O (R03027, EC 4.2.1.55). Catalysed by 3-hydroxybutyryl-CoA dehydratase: MSMEI_4075.
(2S)-Ethylmalonyl-CoA <=> (2R)-Ethylmalonyl-CoA (R09979, EC 5.1.99.1). Catalysed by methylmalonyl-CoA/ethylmalonyl-CoA epimerase: MSMEI_4794.
2-Oxoglutarate <=> L-Glutamate. L-Glutamate + NADP+ + H2O <=> 2-Oxoglutarate + Ammonia + NADPH + H+ (R00248, EC 1.4.1.13, 1.4.1.4). Catalysed by glutamate dehydrogenase (NADP+): MSMEI_5292; glutamate synthase (NADPH) large chain: gltB (MSMEI_3143), gltB (MSMEI_6289); glutamate synthase (NADPH) small chain: gltD (MSMEI_3144), gltD (MSMEI_6288).
D-Erythrose 4-phosphate + Glycerone phosphate <=> Sedoheptulose 1,7-bisphosphate. Sedoheptulose 1,7-bisphosphate <=> Glycerone phosphate + D-Erythrose 4-phosphate (R01829, EC 4.1.2.13). Catalysed by fructose-bisphosphate aldolase, class I: MSMEI_3427; fructose-bisphosphate aldolase, class II: fba, MSMEI_1336.
5'-Methylthioadenosine <=> 5-Methylthio-D-ribose. 5'-Methylthioadenosine + H2O <=> Adenine + 5-Methylthio-D-ribose (R01401, EC 3.2.2.9). Catalysed by adenosylhomocysteine nucleosidase: mtnN (MSMEI_1711).
5'-Methylthioadenosine <=> S-Methyl-5-thio-D-ribose 1-phosphate. 5'-Methylthioadenosine + Orthophosphate <=> Adenine + S-Methyl-5-thio-D-ribose 1-phosphate (R01402, EC 2.4.2.28). Catalysed by 5'-methylthioadenosine phosphorylase: pnp (MSMEI_0963); purine-nucleoside/S-methyl-5'-thioadenosine phosphorylase / adenosine deaminase: MSMEI_4123.
Cobalt-sirohydrochlorin <=> Cobalt-factor III. Cobalt-sirohydrochlorin + S-Adenosyl-L-methionine <=> Cobalt-factor III + S-Adenosyl-L-homocysteine (R05808, EC 2.1.1.151). Catalysed by precorrin-2 C20-methyltransferase / precorrin-3B C17-methyltransferase: cobIJ.
Cobalt-precorrin 4 <=> Cobalt-precorrin 5A. Cobalt-precorrin 4 + S-Adenosyl-L-methionine <=> Cobalt-precorrin 5A + S-Adenosyl-L-homocysteine (R05810, EC 2.1.1.271). Catalysed by precorrin-4/cobalt-precorrin-4 C11-methyltransferase: cobM.
Cobalt-precorrin 6 <=> Cobalt-dihydro-precorrin 6. Cobalt-precorrin 6 + NADH + H+ <=> Cobalt-dihydro-precorrin 6 + NAD+ (R05812, EC 1.3.1.106). Catalysed by precorrin-6A/cobalt-precorrin-6A reductase: cobK.
Cobalt-dihydro-precorrin 6 <=> Cobalt-precorrin 7. Cobalt-dihydro-precorrin 6 + S-Adenosyl-L-methionine <=> Cobalt-precorrin 7 + S-Adenosyl-L-homocysteine + CO2 (R07774, EC 2.1.1.196). Catalysed by precorrin-6B C5,15-methyltransferase / cobalt-precorrin-6B C5,C15-methyltransferase: cobL.
Cobalt-precorrin 7 <=> Cobalt-precorrin 8. Cobalt-precorrin 7 + S-Adenosyl-L-methionine <=> Cobalt-precorrin 8 + S-Adenosyl-L-homocysteine (R07775, EC 2.1.1.289). Catalysed by precorrin-6B C5,15-methyltransferase / cobalt-precorrin-6B C5,C15-methyltransferase: cobL.
Cobalt-precorrin 8 <=> Cobyrinate (R05814, EC 5.4.99.60). Catalysed by precorrin-8X/cobalt-precorrin-8 methylmutase: cobH.
Cobyrinate <=> Cob(II)yrinate a,c diamide. Cobyrinate + 2 L-Glutamine + 2 ATP + 2 H2O <=> Cob(II)yrinate a,c diamide + 2 L-Glutamate + 2 ADP + 2 Orthophosphate (R05815, EC 6.3.5.11). Catalysed by cobyrinic acid a,c-diamide synthase: cobB.
5-Methylphenazine-1-carboxylate <=> Pyocyanine. 5-Methylphenazine-1-carboxylate + NADH + Oxygen <=> Pyocyanine + NAD+ + CO2 + H2O (R11346, EC 1.14.13.218). Catalysed by 5-methylphenazine-1-carboxylate 1-monooxygenase: MSMEI_3751.
Dolichyl phosphate D-mannose + [Protein]-L-serine <=> (Man)1 (Ser/Thr)1. Dolichyl phosphate D-mannose + [Protein]-L-serine <=> Dolichyl phosphate + G13027 (R07620, EC 2.4.1.109). Catalysed by dolichyl-phosphate-mannose-protein mannosyltransferase: MSMEI_5297.
5-Aminopentanoate <=> 5-Oxopentanoate. 5-Aminopentanoate + 2-Oxoglutarate <=> 5-Oxopentanoate + L-Glutamate (R02274, EC 2.6.1.48). Catalysed by 4-aminobutyrate aminotransferase / (S)-3-amino-2-methylpropionate transaminase / 5-aminovalerate transaminase: gabT.
5-Oxopentanoate <=> Glutarate. 5-Oxopentanoate + NAD+ + H2O <=> Glutarate + NADH + H+ (R02401, EC 1.2.1.20). Catalysed by succinate-semialdehyde dehydrogenase / glutarate-semialdehyde dehydrogenase: MSMEI_0567, MSMEI_2428, MSMEI_2932, MSMEI_5386, gabD2, MSMEI_6284, MSMEI_6521.
(S)-2-Hydroxyglutarate <=> 2-Oxoglutarate. (S)-2-Hydroxyglutarate + Quinone <=> 2-Oxoglutarate + Hydroquinone (R12217, EC 1.1.5.13). Catalysed by (S)-2-hydroxyglutarate dehydrogenase: MSMEI_1340.
Glutaryl-CoA <=> Crotonoyl-CoA. Glutaryl-CoA + Electron-transferring flavoprotein <=> Crotonoyl-CoA + Reduced electron-transferring flavoprotein + CO2 (R02488, EC 1.3.8.6). Catalysed by glutaryl-CoA dehydrogenase: fadE7 (MSMEI_2405), fadE7 (MSMEI_5128), MSMEI_6506.
L-2-Aminoadipate 6-semialdehyde <=> L-2-Aminoadipate (R13037). Catalysed by L-aminoadipate-semialdehyde dehydrogenase: pcd (MSMEI_1719).
L-2-Aminoadipate <=> 2-Oxoadipate. L-2-Aminoadipate + 2-Oxoglutarate <=> 2-Oxoadipate + L-Glutamate (R01939, EC 2.6.1.39). Catalysed by 2-aminoadipate transaminase: MSMEI_2433.
Hydroxypyruvate <=> D-Glycerate. D-Glycerate + NAD+ <=> Hydroxypyruvate + NADH + H+ (R01388, EC 1.1.1.26). Catalysed by glyoxylate reductase: MSMEI_6134.
D-Glycerate <=> 2-Phospho-D-glycerate. D-Glycerate + ATP <=> 2-Phospho-D-glycerate + ADP (R08572, EC 2.7.1.165). Catalysed by glycerate 2-kinase: MSMEI_2468.
2-Phosphoglycolate <=> Glycolate. 2-Phosphoglycolate + H2O <=> Glycolate + Orthophosphate (R01334, EC 3.1.3.18). Catalysed by phosphoglycolate phosphatase: MSMEI_4207, MSMEI_4297.
Glycolate + Oxygen <=> Glyoxylate + Hydrogen peroxide (R00475, EC 1.1.3.15). Catalysed by glycolate dehydrogenase FAD-linked subunit: MSMEI_0294, MSMEI_0367, MSMEI_4909.
Glyoxylate + L-Glutamate <=> 2-Oxoglutarate + Glycine. Glycine + 2-Oxoglutarate <=> Glyoxylate + L-Glutamate (R00372, EC 2.6.1.-). Catalysed by 2-aminoadipate transaminase: MSMEI_2433.
Glyoxylate <=> Glycine. L-Alanine + Glyoxylate <=> Pyruvate + Glycine (R00369, EC 2.6.1.-). Catalysed by 2-aminoadipate transaminase: MSMEI_2433.
3-Ketoglutaryl-[acp] methyl ester <=> 3-Hydroxyglutaryl-[acp] methyl ester. 3-Ketoglutaryl-[acp] methyl ester + NADPH + H+ <=> 3-Hydroxyglutaryl-[acp] methyl ester + NADP+ (R10116, EC 1.1.1.100). Catalysed by 3-oxoacyl-[acyl-carrier protein] reductase: MSMEI_0262, fabG4, MSMEI_0698, MSMEI_0763, MSMEI_1125, MSMEI_1984, fabG2, MSMEI_2476, MSMEI_3733, MSMEI_3957, MSMEI_4065, MSMEI_4071, MSMEI_4250, MSMEI_4711, MSMEI_4725, MSMEI_5157, MSMEI_5851.
3-Ketopimeloyl-[acp] methyl ester <=> 3-Hydroxypimeloyl-[acp] methyl ester. 3-Ketopimeloyl-[acp] methyl ester + NADPH + H+ <=> 3-Hydroxypimeloyl-[acp] methyl ester + NADP+ (R10120, EC 1.1.1.100). Catalysed by 3-oxoacyl-[acyl-carrier protein] reductase: MSMEI_0262, fabG4, MSMEI_0698, MSMEI_0763, MSMEI_1125, MSMEI_1984, fabG2, MSMEI_2476, MSMEI_3733, MSMEI_3957, MSMEI_4065, MSMEI_4071, MSMEI_4250, MSMEI_4711, MSMEI_4725, MSMEI_5157, MSMEI_5851.
2-Methoxy-6-all-trans-polyprenyl-1,4-benzoquinol <=> 5-Methoxy-2-methyl-3-(all-trans-polyprenyl)benzene-1,4-diol. S-Adenosyl-L-methionine + 2-Methoxy-6-all-trans-polyprenyl-1,4-benzoquinol <=> S-Adenosyl-L-homocysteine + 5-Methoxy-2-methyl-3-(all-trans-polyprenyl)benzene-1,4-diol (R09737, EC 2.1.1.201). Catalysed by demethylmenaquinone methyltransferase / 2-methoxy-6-polyprenyl-1,4-benzoquinol methylase: ubiE.
UDP-glucose <=> UDP-glucuronate. UDP-glucose + H2O + 2 NAD+ <=> UDP-glucuronate + 2 NADH + 2 H+ (R00286, EC 1.1.1.22). Catalysed by UDPglucose 6-dehydrogenase: udgA (MSMEI_0663), udgA (MSMEI_5821).
Xylitol <=> D-Xylulose. Xylitol + NAD+ <=> D-Xylulose + NADH + H+ (R01896, EC 1.1.1.14). Catalysed by L-iditol 2-dehydrogenase: MSMEI_3017, MSMEI_3521.
D-Xylulose <=> D-Xylulose 5-phosphate. ATP + D-Xylulose <=> ADP + D-Xylulose 5-phosphate (R01639, EC 2.7.1.17). Catalysed by xylulokinase: MSMEI_3034, MSMEI_3174, xylB (MSMEI_3178).
2-(1,2-Epoxy-1,2-dihydrophenyl)acetyl-CoA <=> 2-Oxepin-2(3H)-ylideneacetyl-CoA (R09837, EC 5.3.3.18). Catalysed by 2-(1,2-epoxy-1,2-dihydrophenyl)acetyl-CoA isomerase: MSMEI_2168, MSMEI_4198, MSMEI_6592.
3-Oxo-5,6-dehydrosuberyl-CoA <=> 5-Carboxy-2-pentenoyl-CoA. 3-Oxo-5,6-dehydrosuberyl-CoA + CoA <=> 5-Carboxy-2-pentenoyl-CoA + Acetyl-CoA (R09839, EC 2.3.1.223). Catalysed by 2-(1,2-epoxy-1,2-dihydrophenyl)acetyl-CoA isomerase: MSMEI_2168, MSMEI_4198, MSMEI_6592.
5-Carboxy-2-pentenoyl-CoA <=> (3S)-3-Hydroxyadipyl-CoA. 5-Carboxy-2-pentenoyl-CoA + H2O <=> (3S)-3-Hydroxyadipyl-CoA (R06942, EC 4.2.1.17). Catalysed by enoyl-CoA hydratase: echA17, echA12, MSMEI_4592, echA8; 3-hydroxyacyl-CoA dehydrogenase / enoyl-CoA hydratase / 3-hydroxybutyryl-CoA epimerase: fadB.
(3S)-3-Hydroxyadipyl-CoA <=> 3-Oxoadipyl-CoA. (3S)-3-Hydroxyadipyl-CoA + NAD+ <=> 3-Oxoadipyl-CoA + NADH + H+ (R06941, EC 1.1.1.157, 1.1.1.35). Catalysed by 3-hydroxybutyryl-CoA dehydrogenase: fadB2 (MSMEI_0890), MSMEI_4011, MSMEI_4016, MSMEI_4017, MSMEI_6608; 3-hydroxyacyl-CoA dehydrogenase / enoyl-CoA hydratase / 3-hydroxybutyryl-CoA epimerase: fadB.
3-Oxoadipyl-CoA <=> Succinyl-CoA. Succinyl-CoA + Acetyl-CoA <=> CoA + 3-Oxoadipyl-CoA (R00829, EC 2.3.1.16). Catalysed by acetyl-CoA acyltransferase: fadA6, MSMEI_4709, MSMEI_5064, fadA5.
Pyruvate <=> L-Alanine. L-Alanine + 2-Oxoglutarate <=> Pyruvate + L-Glutamate (R00258, EC 2.6.1.2). Catalysed by alanine-synthesizing transaminase: aspC (MSMEI_0671).
5,10-Methylenetetrahydromethanopterin <=> 5-Methyl-5,6,7,8-tetrahydromethanopterin. 5,10-Methylenetetrahydromethanopterin + Reduced coenzyme F420 <=> 5-Methyl-5,6,7,8-tetrahydromethanopterin + Coenzyme F420 (R04464, EC 1.5.98.2). Catalysed by 5,10-methylenetetrahydromethanopterin reductase: MSMEI_2056, MSMEI_2395, MSMEI_3365.
(6Z,9Z,12Z,15Z,18Z,21Z)-Tetracosahexaenoyl-CoA => (2E,6Z,9Z,12Z,15Z,18Z,21Z)-Tetracosaheptaenoyl-CoA. (6Z,9Z,12Z,15Z,18Z,21Z)-Tetracosahexaenoyl-CoA + Oxygen <=> (2E,6Z,9Z,12Z,15Z,18Z,21Z)-Tetracosaheptaenoyl-CoA + Hydrogen peroxide (R07934, EC 1.3.3.6). Catalysed by acyl-CoA oxidase: MSMEI_4364.
(6Z,9Z,12Z,15Z,18Z)-Tetracosapentaenoyl-CoA => (2E,6Z,9Z,12Z,15Z,18Z)-Tetracosahexaenoyl-CoA. (6Z,9Z,12Z,15Z,18Z)-Tetracosapentaenoyl-CoA + Oxygen <=> (2E,6Z,9Z,12Z,15Z,18Z)-Tetracosahexaenoyl-CoA + Hydrogen peroxide (R07950, EC 1.3.3.6). Catalysed by acyl-CoA oxidase: MSMEI_4364.
N-Acetyl-L-citrulline <=> L-Citrulline. N-Acetyl-L-citrulline + H2O <=> Acetate + L-Citrulline (R09107, EC 3.5.1.16). Catalysed by acetylornithine deacetylase: MSMEI_2432, MSMEI_3317.
Anthraniloyl-CoA <=> 2-Methylquinolin-4-ol. Anthraniloyl-CoA + 2 Malonyl-CoA <=> 2-Methylquinolin-4-ol + 3 CO2 + 3 CoA (R12049, EC 2.3.1.-). Catalysed by acyl carrier protein: mbtL (MSMEI_2083), acpM (MSMEI_4226).
Indoleglycerol phosphate <=> Indole. Indoleglycerol phosphate <=> Indole + D-Glyceraldehyde 3-phosphate (R02340, EC 4.2.1.20). Catalysed by tryptophan synthase alpha chain: trpA; tryptophan synthase beta chain: trpB; tryptophan synthase beta chain: MSMEI_3224.
Acetate <=> Acetyl-CoA. ATP + Acetate + CoA <=> AMP + Diphosphate + Acetyl-CoA (R00235, EC 6.2.1.1). Catalysed by acetyl-CoA synthetase: MSMEI_0700, MSMEI_3893, MSMEI_5500, acsA (MSMEI_6020).
L-Gulonate <=> L-Gulono-1,4-lactone. L-Gulono-1,4-lactone + H2O <=> L-Gulonate (R02933, EC 3.1.1.17). Catalysed by gluconolactonase: MSMEI_1237.
2-Amino-3-carboxymuconate semialdehyde <=> 2-Aminomuconate semialdehyde. 2-Amino-3-carboxymuconate semialdehyde <=> 2-Aminomuconate semialdehyde + CO2 (R04323, EC 4.1.1.45). Catalysed by aminocarboxymuconate-semialdehyde decarboxylase: MSMEI_6315.
2-Oxo-3-hydroxy-4-phosphobutanoate <=> O-Phospho-4-hydroxy-L-threonine. O-Phospho-4-hydroxy-L-threonine + 2-Oxoglutarate <=> 2-Oxo-3-hydroxy-4-phosphobutanoate + L-Glutamate (R05085, EC 2.6.1.52). Catalysed by phosphoserine aminotransferase: serC.
Pyridoxine phosphate <=> Pyridoxal phosphate. Pyridoxine phosphate + Oxygen <=> Hydrogen peroxide + Pyridoxal phosphate (R00278, EC 1.4.3.5). Catalysed by pyridoxamine 5'-phosphate oxidase: pdxH (MSMEI_5525).
L-4-Hydroxyphenylglycine + L-Arginine + L-Serine <=> Nocardicin G. 5 ATP + 3 L-4-Hydroxyphenylglycine + L-Arginine + L-Serine + H2O <=> 5 AMP + 5 Diphosphate + Nocardicin G + L-4-Hydroxyphenylglycyl-L-arginine (R10880). Catalysed by MbtH protein: mbtH (MSMEI_0018), mbtH (MSMEI_4396).
Thiamin monophosphate <=> Thiamine. Thiamin monophosphate + H2O <=> Thiamine + Orthophosphate (R02135, EC 3.1.3.1, 3.1.3.100). Catalysed by alkaline phosphatase: MSMEI_0983, MSMEI_2234; ribosome biogenesis GTPase / thiamine phosphate phosphatase: MSMEI_1849.
2-trans,6-trans-Farnesal <=> Farnesoic acid. 2-trans,6-trans-Farnesal + NAD+ + H2O <=> Farnesoic acid + NADH + H+ (R08146, EC 1.2.1.3). Catalysed by aldehyde dehydrogenase (NAD+): MSMEI_0302, MSMEI_0320, MSMEI_0442, aldA, MSMEI_2807, MSMEI_4675.
Maleic acid <=> Fumarate (R01087, EC 5.2.1.1). Catalysed by maleate isomerase: MSMEI_1282, MSMEI_2435, MSMEI_3900, MSMEI_4492.
L-Threonine <=> 2-Oxobutanoate. L-Threonine <=> 2-Oxobutanoate + Ammonia (R00996, EC 4.3.1.19). Catalysed by threonine dehydratase: ilvA (MSMEI_3101), MSMEI_3453.
S-Adenosyl-L-homocysteine <=> S-Ribosyl-L-homocysteine. S-Adenosyl-L-homocysteine + H2O <=> S-Ribosyl-L-homocysteine + Adenine (R00194, EC 3.2.2.9). Catalysed by adenosylhomocysteine nucleosidase: mtnN.
L-Serine <=> O-Acetyl-L-serine. L-Serine + Acetyl-CoA <=> O-Acetyl-L-serine + CoA (R00586, EC 2.3.1.30). Catalysed by serine O-acetyltransferase: MSMEI_5786.
Sedoheptulose 7-phosphate <=> D-glycero-beta-D-manno-Heptose 7-phosphate (R05645, EC 5.3.1.28). Catalysed by D-sedoheptulose 7-phosphate isomerase: MSMEI_2640.
Homogentisate <=> 4-Maleylacetoacetate. Homogentisate + Oxygen <=> 4-Maleylacetoacetate (R02519, EC 1.13.11.5). Catalysed by homogentisate 1,2-dioxygenase: MSMEI_2030.
Propanoyl-CoA <=> Propenoyl-CoA. Propanoyl-CoA + Oxygen <=> Propenoyl-CoA + Hydrogen peroxide (R12356, EC 1.3.3.6). Catalysed by acyl-CoA oxidase: MSMEI_4364.
3-Oxopropanoate <=> Acetyl-CoA. 3-Oxopropanoate + CoA + NAD+ <=> Acetyl-CoA + CO2 + NADH + H+ (R00705, EC 1.2.1.18, 1.2.1.27). Catalysed by malonate-semialdehyde dehydrogenase (acetylating) / methylmalonate-semialdehyde dehydrogenase: mmsA (MSMEI_1462), MSMEI_2387.
3-Oxopropanoate <=> Acetyl-CoA. 3-Oxopropanoate + CoA + NADP+ <=> Acetyl-CoA + CO2 + NADPH + H+ (R00706, EC 1.2.1.18). Catalysed by malonate-semialdehyde dehydrogenase (acetylating) / methylmalonate-semialdehyde dehydrogenase: mmsA, MSMEI_2387.
Cyclohexane-1-carboxylate <=> Cyclohexane-1-carbonyl-CoA. Cyclohexane-1-carboxylate + CoA + ATP <=> Cyclohexane-1-carbonyl-CoA + AMP + Diphosphate (R05620, EC 6.2.1.-). Catalysed by cyclohexanecarboxylate-CoA ligase: MSMEI_4013.
2-Hydroxycyclohexane-1-carbonyl-CoA <=> 2-Oxocyclohexane-1-carbonyl-CoA. 2-Hydroxycyclohexane-1-carbonyl-CoA + NAD+ <=> 2-Oxocyclohexane-1-carbonyl-CoA + NADH + H+ (R05582, EC 1.1.1.-). Catalysed by 2-hydroxycyclohexanecarboxyl-CoA dehydrogenase: MSMEI_0287, MSMEI_0512, MSMEI_4272, MSMEI_4676, MSMEI_5806, MSMEI_6363.
L-Ribulose 5-phosphate <=> D-Xylulose 5-phosphate (R05850, EC 5.1.3.4). Catalysed by L-ribulose-5-phosphate 4-epimerase: MSMEI_1674.
Acetoacetate <=> (R)-3-Hydroxybutanoate. (R)-3-Hydroxybutanoate + NAD+ <=> Acetoacetate + NADH + H+ (R01361, EC 1.1.1.30). Catalysed by 3-hydroxybutyrate dehydrogenase: MSMEI_5866.
L-Serine <=> Pyruvate. L-Serine <=> Pyruvate + Ammonia (R00220, EC 4.3.1.17, 4.3.1.19). Catalysed by L-serine dehydratase: sdaA (MSMEI_3360); threonine dehydratase: ilvA, MSMEI_3453.
3-Aminopropanal <=> beta-Alanine. 3-Aminopropanal + NAD+ + H2O <=> beta-Alanine + NADH + H+ (R00904, EC 1.2.1.3). Catalysed by aldehyde dehydrogenase (NAD+): MSMEI_0302, MSMEI_0320, MSMEI_0442, aldA, MSMEI_2807, MSMEI_4675.
8-Amino-7-(carboxyamino)nonanoate <=> Dethiobiotin. 8-Amino-7-(carboxyamino)nonanoate + ATP <=> Dethiobiotin + ADP + Orthophosphate (R12934, EC 6.3.3.3). Catalysed by dethiobiotin synthetase: bioD.
D-Glucose 1-phosphate <=> CDP-glucose. CTP + D-Glucose 1-phosphate <=> Diphosphate + CDP-glucose (R00956, EC 2.7.7.33). Catalysed by glucose-1-phosphate cytidylyltransferase: MSMEI_5818.
UDP-N-acetyl-alpha-D-glucosamine <=> UDP-N-acetyl-2-amino-2-deoxy-D-glucuronate. UDP-N-acetyl-alpha-D-glucosamine + 2 NAD+ + H2O <=> UDP-N-acetyl-2-amino-2-deoxy-D-glucuronate + 2 NADH + 2 H+ (R00421, EC 1.1.1.136). Catalysed by UDP-N-acetyl-D-glucosamine dehydrogenase: MSMEI_0463.
1D-myo-Inositol 3-phosphate <=> myo-Inositol. 1D-myo-Inositol 3-phosphate + H2O <=> myo-Inositol + Orthophosphate (R01187, EC 3.1.3.25). Catalysed by myo-inositol-1(or 4)-monophosphatase: suhB (MSMEI_2692), suhB (MSMEI_3036), impA (MSMEI_3128).
Putrescine <=> gamma-L-Glutamylputrescine. ATP + L-Glutamate + Putrescine <=> ADP + Orthophosphate + gamma-L-Glutamylputrescine (R07414, EC 6.3.1.11). Catalysed by gamma-glutamylputrescine synthase: MSMEI_3737.
sn-Glycerol 3-phosphate <=> 1-Acyl-sn-glycerol 3-phosphate. sn-Glycerol 3-phosphate + Acyl-CoA <=> 1-Acyl-sn-glycerol 3-phosphate + CoA (R00851, EC 2.3.1.15). Catalysed by glycerol-3-phosphate O-acyltransferase: MSMEI_4586.
1-Acyl-sn-glycerol 3-phosphate <=> Phosphatidate. Phosphatidate + CoA <=> 1-Acyl-sn-glycerol 3-phosphate + Acyl-CoA (R02241, EC 2.3.1.51). Catalysed by 1-acyl-sn-glycerol-3-phosphate acyltransferase: MSMEI_4148.
1,2-Diacyl-sn-glycerol <=> Triacylglycerol. Triacylglycerol + CoA <=> 1,2-Diacyl-sn-glycerol + Acyl-CoA (R02251, EC 2.3.1.20). Catalysed by wax synthase / diacylglycerol O-acyltransferase: MSMEI_0283, MSMEI_1842, MSMEI_3844, MSMEI_3856, MSMEI_4196, MSMEI_4588, MSMEI_5104, MSMEI_6156; diacylglycerol O-acyltransferase / trehalose O-mycolyltransferase / mycolyltransferase Ag85: fbpB, fbpC, MSMEI_6230, fbpA, MSMEI_6404.
2,5-Dioxopentanoate <=> 2-Oxoglutarate. 2,5-Dioxopentanoate + NADP+ + H2O <=> 2-Oxoglutarate + NADPH + H+ (R00264, EC 1.2.1.26, 1.2.1.3). Catalysed by aldehyde dehydrogenase (NAD+): MSMEI_0302, MSMEI_0320, MSMEI_0442, aldA, MSMEI_2807, MSMEI_4675; 2,5-dioxopentanoate dehydrogenase: MSMEI_5975.
Ectoine <=> N(alpha)-Acetyl-L-2,4-diaminobutyrate. Ectoine + H2O <=> N(alpha)-Acetyl-L-2,4-diaminobutyrate (R09800, EC 3.5.4.44). Catalysed by ectoine hydrolase: MSMEI_2434.
Sedoheptulose 7-phosphate <=> D-glycero-alpha-D-manno-Heptose 7-phosphate (R09769, EC 5.3.1.28). Catalysed by D-sedoheptulose 7-phosphate isomerase: MSMEI_2640.
1,6-Anhydro-N-acetyl-beta-muramate <=> N-Acetylmuramic acid 6-phosphate. ATP + 1,6-Anhydro-N-acetyl-beta-muramate + H2O <=> ADP + N-Acetylmuramic acid 6-phosphate (R12755, EC 2.7.1.170). Catalysed by anhydro-N-acetylmuramic acid kinase: MSMEI_0184.
1-Acylglycerol <=> Glycerol. 1-Acylglycerol + H2O <=> Glycerol + Fatty acid (R01351, EC 3.1.1.23). Catalysed by acylglycerol lipase: MSMEI_0213.
L-Arogenate <=> L-Phenylalanine. L-Arogenate <=> L-Phenylalanine + H2O + CO2 (R00691, EC 4.2.1.51, 4.2.1.91). Catalysed by cyclohexadienyl dehydratase: MSMEI_3362; prephenate dehydratase: pheA.
L-Glutamate 5-semialdehyde <=> L-Glutamate. L-Glutamate 5-semialdehyde + NADP+ + H2O <=> L-Glutamate + NADPH + H+ (R13148, EC 1.2.1.88). Catalysed by 1-pyrroline-5-carboxylate dehydrogenase: rocA (MSMEI_4990).
Betaine aldehyde <=> Betaine. Betaine aldehyde + NAD+ + H2O <=> Betaine + NADH + 2 H+ (R02565, EC 1.2.1.8). Catalysed by betaine-aldehyde dehydrogenase: MSMEI_1625.
Betaine aldehyde <=> Betaine. Betaine aldehyde + NADP+ + H2O <=> Betaine + NADPH + 2 H+ (R02566, EC 1.2.1.8). Catalysed by betaine-aldehyde dehydrogenase: MSMEI_1625.
UDP-alpha-D-galactose <=> UDP-alpha-D-galactofuranose (R00505, EC 5.4.99.9). Catalysed by UDP-galactopyranose mutase: glf (MSMEI_6236).
Hexadecanoic acid <=> Palmitoyl-CoA. ATP + Hexadecanoic acid + CoA <=> AMP + Palmitoyl-CoA + Diphosphate (R01280, EC 6.2.1.3). Catalysed by long-chain-fatty-acid---CoA ligase: MSMEI_4153.
Ubiquinone + NADH + H+ => Ubiquinol + NAD+. Ubiquinone + NADH + H+ + 4 H+ <=> Ubiquinol + NAD+ + 4 H+ (R11945, EC 7.1.1.2). Catalysed by NADH-quinone oxidoreductase subunit A: nuoA (MSMEI_2018); NADH-quinone oxidoreductase subunit B: nuoB (MSMEI_2017); NADH-quinone oxidoreductase subunit C: nuoC (MSMEI_2016); NADH-quinone oxidoreductase subunit D: nuoD (MSMEI_2015); NADH-quinone oxidoreductase subunit E: nuoE (MSMEI_2014); NADH-quinone oxidoreductase subunit F: nuoF (MSMEI_2013); NADH-quinone oxidoreductase subunit G: nuoG (MSMEI_2012); NADH-quinone oxidoreductase subunit H: nuoH (MSMEI_2011); NADH-quinone oxidoreductase subunit I: nuoI (MSMEI_2010); NADH-quinone oxidoreductase subunit J: nuoJ (MSMEI_2009); NADH-quinone oxidoreductase subunit K: nuoK (MSMEI_2008); NADH-quinone oxidoreductase subunit L: nuoL (MSMEI_2007); NADH-quinone oxidoreductase subunit M: nuoM (MSMEI_2006); NADH-quinone oxidoreductase subunit N: nuoN (MSMEI_2005).
D-Ribose 5-phosphate <=> 5-Phospho-alpha-D-ribose 1-diphosphate. ATP + D-Ribose 5-phosphate <=> AMP + 5-Phospho-alpha-D-ribose 1-diphosphate (R01049, EC 2.7.6.1). Catalysed by ribose-phosphate pyrophosphokinase: prs (MSMEI_5278).
D-Ribose 5-phosphate + D-Glyceraldehyde 3-phosphate + L-Glutamine <=> Pyridoxal phosphate. D-Ribose 5-phosphate + D-Glyceraldehyde 3-phosphate + L-Glutamine <=> Pyridoxal phosphate + L-Glutamate + 3 H2O + Orthophosphate (R10089, EC 4.3.3.6). Catalysed by pyridoxal 5'-phosphate synthase pdxS subunit: pdxS (MSMEI_2863); pyridoxal 5'-phosphate synthase pdxT subunit: pdxT (MSMEI_2865).
2-Oxoadipate <=> Glutaryl-CoA. 2-Oxoadipate + CoA + NAD+ <=> Glutaryl-CoA + CO2 + NADH + H+ (R01933, EC 1.2.1.-). Catalysed by dihydrolipoyl dehydrogenase: lpd.

The pathway described above: Metabolic pathways - Mycolicibacterium smegmatis MC2 155
KEGG pathway msg01100
